Glutathione metabolism in Arabidopsis thaliana
Subsystem of AraGEM2010_copy (LucianaMartins26/DielModels), a genome-scale metabolic model of Arabidopsis thaliana. It holds 28 reactions and 27 genes.
The model file names no subsystems; reactions are grouped by the subsystem or pathway that their identifiers have in BiGG, VMH, KEGG or MetaCyc, so a group may be only a fragment of its pathway.

- Isocitrate + NADP+ <-> 2-Oxoglutarate_m + CO2_m + H+_m + NADPH in the m_Day. isocitrate dehydrogenase [NADP+], putative mitochondrial, encoded by ICDH [AT1G54340] or cICDH [AT1G65930] or AT5G14590.
- Cadaverine + S-Adenosylmethioninamine -> 5'-Methylthioadenosine + Aminopropylcadaverine in the c_Day. SPDS1 (SPERMIDINE SYNTHASE 1), encoded by SPDS1 [AT1G23820] or SPDS2 [AT1G70310].
- Ribonucleoside diphosphate + Tryparedoxin -> 2'-Deoxyribonucleoside diphosphate + H2O_c + Tryparedoxin disulfide in the c_Day. R1/RNR1 (RIBONUCLEOTIDE REDUCTASE 1); ribonucleoside-diphosphate reductase, encoded by RNR1 [AT2G21790] or TSO2 [AT3G27060].
- 5-Oxoproline + ATP_c + 2 H2O_c -> ADP_c + L-Glutamate_c + Orthophosphate_c in the c_Day. 5-oxoprolinase -related protein, encoded by OXP1 [AT5G37830].
- ATP_c + L-Cysteine + L-Glutamate_c -> ADP_c + Orthophosphate_c + gamma-L-Glutamyl-L-cysteine in the c_Day. glutamate-cysteine ligase / gamma-glutamylcysteine synthetase (GSH1), no gene assigned.
- ATP_c + Glycine_c + gamma-L-Glutamyl-L-cysteine -> ADP_c + Glutathione + Orthophosphate_c in the c_Day. glutathione synthetase (GSH2), encoded by GSH2 [AT5G27380].
- 2 Glutathione + NADP+ <-> H+_c + NADPH + Oxidized glutathione in the c_Day. glutathione reductase, putative, encoded by GR [AT3G54660].
- Glutathione + H2O_c -> Cys-Gly + L-Glutamate_c in the c_Day. gamma-glutamyltranspeptidase family protein, encoded by GGT1 [AT4G39640].
- Cys-Gly + H2O_c -> Glycine_c + L-Cysteine in the c_Day. peptidase M1 family protein, encoded by LAP1 [AT2G24200] or AT4G30910 or LAP2 [AT4G30920].
- Glutathione + L-Amino acid -> Cys-Gly + (5-L-Glutamyl)-L-amino acid in the c_Day. gamma-glutamyltranspeptidase family protein, encoded by GGT1 [AT4G39640].
- Glutathione + RX -> HX + R-S-Glutathione in the c_Day. glutathione S-transferase, putative, encoded by GSTF7 [AT1G02920] or GSTF5 [AT1G02940] or GSTF4 [AT1G02950] or AT1G65820 or GSTF3 [AT2G02930] or GSTU6 [AT2G29440] or GSTU4 [AT2G29460] or GSTU2 [AT2G29480] or GSTU1 [AT2G29490] or GSTF9 [AT2G30860] or GSTF8 [AT2G47730] or GSTF11 [AT3G03190] or GSTU27 [AT3G43800].
- H2O_c + R-S-Glutathione -> L-Glutamate_c + R-S-Alanylglycine in the c_Day. gamma-glutamyltranspeptidase family protein, encoded by GGT1 [AT4G39640].
- R-S-Alanylglycine -> Glycine_c + R-S-Alanine in the c_Day. peptidase M1 family protein, encoded by LAP1 [AT2G24200] or AT4G30910 or LAP2 [AT4G30920].
- Ribonucleoside diphosphate + Trypanothione -> 2'-Deoxyribonucleoside diphosphate + H2O_c + Trypanothione disulfide in the c_Day. R1/RNR1 (RIBONUCLEOTIDE REDUCTASE 1); ribonucleoside-diphosphate reductase, encoded by RNR1 [AT2G21790] or TSO2 [AT3G27060].
- Isocitrate + NADP+ <-> 2-Oxoglutarate_m + CO2_m + H+_m + NADPH in the m_Night. isocitrate dehydrogenase [NADP+], putative mitochondrial, encoded by ICDH [AT1G54340] or cICDH [AT1G65930] or AT5G14590.
- Cadaverine + S-Adenosylmethioninamine -> 5'-Methylthioadenosine + Aminopropylcadaverine in the c_Night. SPDS1 (SPERMIDINE SYNTHASE 1), encoded by SPDS1 [AT1G23820] or SPDS2 [AT1G70310].
- Ribonucleoside diphosphate + Tryparedoxin -> 2'-Deoxyribonucleoside diphosphate + H2O_c + Tryparedoxin disulfide in the c_Night. R1/RNR1 (RIBONUCLEOTIDE REDUCTASE 1); ribonucleoside-diphosphate reductase, encoded by RNR1 [AT2G21790] or TSO2 [AT3G27060].
- 5-Oxoproline + ATP_c + 2 H2O_c -> ADP_c + L-Glutamate_c + Orthophosphate_c in the c_Night. 5-oxoprolinase -related protein, encoded by OXP1 [AT5G37830].
- ATP_c + L-Cysteine + L-Glutamate_c -> ADP_c + Orthophosphate_c + gamma-L-Glutamyl-L-cysteine in the c_Night. glutamate-cysteine ligase / gamma-glutamylcysteine synthetase (GSH1), no gene assigned.
- ATP_c + Glycine_c + gamma-L-Glutamyl-L-cysteine -> ADP_c + Glutathione + Orthophosphate_c in the c_Night. glutathione synthetase (GSH2), encoded by GSH2 [AT5G27380].
- 2 Glutathione + NADP+ <-> H+_c + NADPH + Oxidized glutathione in the c_Night. glutathione reductase, putative, encoded by GR [AT3G54660].
- Glutathione + H2O_c -> Cys-Gly + L-Glutamate_c in the c_Night. gamma-glutamyltranspeptidase family protein, encoded by GGT1 [AT4G39640].
- Cys-Gly + H2O_c -> Glycine_c + L-Cysteine in the c_Night. peptidase M1 family protein, encoded by LAP1 [AT2G24200] or AT4G30910 or LAP2 [AT4G30920].
- Glutathione + L-Amino acid -> Cys-Gly + (5-L-Glutamyl)-L-amino acid in the c_Night. gamma-glutamyltranspeptidase family protein, encoded by GGT1 [AT4G39640].
- Glutathione + RX -> HX + R-S-Glutathione in the c_Night. glutathione S-transferase, putative, encoded by GSTF7 [AT1G02920] or GSTF5 [AT1G02940] or GSTF4 [AT1G02950] or AT1G65820 or GSTF3 [AT2G02930] or GSTU6 [AT2G29440] or GSTU4 [AT2G29460] or GSTU2 [AT2G29480] or GSTU1 [AT2G29490] or GSTF9 [AT2G30860] or GSTF8 [AT2G47730] or GSTF11 [AT3G03190] or GSTU27 [AT3G43800].
- H2O_c + R-S-Glutathione -> L-Glutamate_c + R-S-Alanylglycine in the c_Night. gamma-glutamyltranspeptidase family protein, encoded by GGT1 [AT4G39640].
- R-S-Alanylglycine -> Glycine_c + R-S-Alanine in the c_Night. peptidase M1 family protein, encoded by LAP1 [AT2G24200] or AT4G30910 or LAP2 [AT4G30920].
- Ribonucleoside diphosphate + Trypanothione -> 2'-Deoxyribonucleoside diphosphate + H2O_c + Trypanothione disulfide in the c_Night. R1/RNR1 (RIBONUCLEOTIDE REDUCTASE 1); ribonucleoside-diphosphate reductase, encoded by RNR1 [AT2G21790] or TSO2 [AT3G27060].

Genes: GR, OXP1, ICDH, cICDH, AT5G14590, GGT1, GSH2, LAP1, AT4G30910, LAP2, GSTF7, GSTF5, GSTF4, AT1G65820, GSTF3, GSTU6, GSTU4, GSTU2, GSTU1, GSTF9, GSTF8, GSTF11, GSTU27, SPDS1, SPDS2, RNR1, TSO2